model_irr (antoniofranky/COCOA.jl): Membrane Lipid Metabolism
Organism: Escherichia coli str. K-12 substr. MG1655
78 reactions and 15 genes.

reaction | equation | compartment | EC | gene rule | PMID
CTECOAI8_f: 3-cis-2-trans-enoyl-CoA isomerase | Octadecenoyl-CoA (n-C18:1CoA) => trans-Octadec-2-enoyl-CoA | cytosol | 5.3.3.8 | fadB [b3846] | -
ECOAH8_b: 3-hydroxyacyl-CoA dehydratase (3-hydroxyoctadecanoyl-CoA) | H2O + trans-Octadec-2-enoyl-CoA => (S)-3-Hydroxyoctadecanoyl-CoA | cytosol | 4.2.1.17 | fadB [b3846] or fadJ [b2341] | -
ECOAH8_f: 3-hydroxyacyl-CoA dehydratase (3-hydroxyoctadecanoyl-CoA) | (S)-3-Hydroxyoctadecanoyl-CoA => H2O + trans-Octadec-2-enoyl-CoA | cytosol | 4.2.1.17 | fadB [b3846] or fadJ [b2341] | -
ACOAD8f_b: acyl-CoA dehydrogenase (octadecanoyl-CoA) | FADH2 + trans-Octadec-2-enoyl-CoA => FAD + Stearoyl-CoA (n-C18:0CoA) | cytosol | 1.3.99.3 | fadE [b0221] | -
ACOAD8f_f: acyl-CoA dehydrogenase (octadecanoyl-CoA) | FAD + Stearoyl-CoA (n-C18:0CoA) => FADH2 + trans-Octadec-2-enoyl-CoA | cytosol | 1.3.99.3 | fadE [b0221] | -
CTECOAI8_b: 3-cis-2-trans-enoyl-CoA isomerase | trans-Octadec-2-enoyl-CoA => Octadecenoyl-CoA (n-C18:1CoA) | cytosol | 5.3.3.8 | fadB [b3846] | -
HACD8_b: 3-hydroxyacyl-CoA dehydrogenase (3-oxooctadecanoyl-CoA), peroxisomal | (S)-3-Hydroxyoctadecanoyl-CoA + NAD+ => 3-Oxooctadecanoyl-CoA + H+ + NADH | cytosol | 1.1.1.35 | fadB [b3846] or fadJ [b2341] | -
ACACT8r_f: acetyl-CoA acyltransferase (hexadecanoyl-CoA), (r) | 3-Oxooctadecanoyl-CoA + CoA => Acetyl-CoA + Palmitoyl-CoA (n-C16:0CoA) | cytosol | 2.3.1.16 | fadI [b2342] or fadA [b3845] | -
ACCOAC: acetyl-CoA carboxylase | Acetyl-CoA + ATP + Bicarbonate => ADP + H+ + Malonyl-CoA + Phosphate | cytosol | 6.4.1.2 | accA [b0185] and accD [b2316] and accB [b3255] and accC [b3256] | -
MCOATA_f: Malonyl-CoA-ACP transacylase | acyl carrier protein + Malonyl-CoA => CoA + Malonyl-[acyl-carrier protein] | cytosol | 2.3.1.39 | acpP [b1094] and fabD [b1092] | -
KAS15: beta-ketoacyl-ACP synthase (2) | Acetyl-CoA + H+ + Malonyl-[acyl-carrier protein] => Acetoacetyl-ACP + CO2 + CoA | cytosol | 2.3.1.180 | fabH [b1091] | -
KAS14: beta-ketoacyl-ACP synthase | Acetyl-ACP + H+ + Malonyl-[acyl-carrier protein] => acyl carrier protein + Acetoacetyl-ACP + CO2 | cytosol | 2.3.1.41 | fabB [b2323] or fabF [b1095] | -
ACOATA_f: Acetyl-CoA ACP transacylase | acyl carrier protein + Acetyl-CoA => Acetyl-ACP + CoA | cytosol | 2.3.1.38 | acpP [b1094] and fabH [b1091] | -
ACOATA_b: Acetyl-CoA ACP transacylase | Acetyl-ACP + CoA => acyl carrier protein + Acetyl-CoA | cytosol | 2.3.1.38 | acpP [b1094] and fabH [b1091] | -
ACACT6r_f: acetyl-CoA C-acyltransferase (dodecanoyl-CoA) (r) | Acetyl-CoA + Dodecanoyl-CoA (n-C12:0CoA) => 3-Oxotetradecanoyl-CoA + CoA | cytosol | 2.3.1.16 | fadI [b2342] or fadA [b3845] | -
ACACT6r_b: acetyl-CoA C-acyltransferase (dodecanoyl-CoA) (r) | 3-Oxotetradecanoyl-CoA + CoA => Acetyl-CoA + Dodecanoyl-CoA (n-C12:0CoA) | cytosol | 2.3.1.16 | fadI [b2342] or fadA [b3845] | -
ACACT7r_f: acetyl-CoA C-acyltransferase (tetradecanoyl-CoA) (r) | Acetyl-CoA + Tetradecanoyl-CoA (n-C14:0CoA) => 3-Oxohexadecanoyl-CoA + CoA | cytosol | 2.3.1.16 | fadI [b2342] or fadA [b3845] | -
HACD7_f: 3-hydroxyacyl-CoA dehydrogenase (3-oxohexadecanoyl-CoA) | 3-Oxohexadecanoyl-CoA + H+ + NADH => (S)-3-Hydroxyhexadecanoyl-CoA + NAD+ | cytosol | 1.1.1.35 | fadB [b3846] or fadJ [b2341] | -
HACD7_b: 3-hydroxyacyl-CoA dehydrogenase (3-oxohexadecanoyl-CoA) | (S)-3-Hydroxyhexadecanoyl-CoA + NAD+ => 3-Oxohexadecanoyl-CoA + H+ + NADH | cytosol | 1.1.1.35 | fadB [b3846] or fadJ [b2341] | -
ACACT7r_b: acetyl-CoA C-acyltransferase (tetradecanoyl-CoA) (r) | 3-Oxohexadecanoyl-CoA + CoA => Acetyl-CoA + Tetradecanoyl-CoA (n-C14:0CoA) | cytosol | 2.3.1.16 | fadI [b2342] or fadA [b3845] | -
ACACT4r_f: acetyl-CoA C-acyltransferase (octanoyl-CoA) (r) | Acetyl-CoA + Octanoyl-CoA (n-C8:0CoA) => 3-Oxodecanoyl-CoA + CoA | cytosol | 2.3.1.16 | fadI [b2342] or fadA [b3845] | -
ACACT4r_b: acetyl-CoA C-acyltransferase (octanoyl-CoA) (r) | 3-Oxodecanoyl-CoA + CoA => Acetyl-CoA + Octanoyl-CoA (n-C8:0CoA) | cytosol | 2.3.1.16 | fadI [b2342] or fadA [b3845] | -
ACACT2r_f: acetyl-CoA C-acyltransferase (butanoyl-CoA) (r) | Acetyl-CoA + Butanoyl-CoA => 3-Oxohexanoyl-CoA + CoA | cytosol | 2.3.1.16 | fadI [b2342] or fadA [b3845] | -
HACD2_f: 3-hydroxyacyl-CoA dehydrogenase (3-oxohexanoyl-CoA) | 3-Oxohexanoyl-CoA + H+ + NADH => (S)-3-Hydroxyhexanoyl-CoA + NAD+ | cytosol | 1.1.1.35 | fadB [b3846] or fadJ [b2341] | -
HACD2_b: 3-hydroxyacyl-CoA dehydrogenase (3-oxohexanoyl-CoA) | (S)-3-Hydroxyhexanoyl-CoA + NAD+ => 3-Oxohexanoyl-CoA + H+ + NADH | cytosol | 1.1.1.35 | fadB [b3846] or fadJ [b2341] | -
ACACT2r_b: acetyl-CoA C-acyltransferase (butanoyl-CoA) (r) | 3-Oxohexanoyl-CoA + CoA => Acetyl-CoA + Butanoyl-CoA | cytosol | 2.3.1.16 | fadI [b2342] or fadA [b3845] | -
ACACT8r_b: acetyl-CoA acyltransferase (hexadecanoyl-CoA), (r) | Acetyl-CoA + Palmitoyl-CoA (n-C16:0CoA) => 3-Oxooctadecanoyl-CoA + CoA | cytosol | 2.3.1.16 | fadI [b2342] or fadA [b3845] | -
HACD8_f: 3-hydroxyacyl-CoA dehydrogenase (3-oxooctadecanoyl-CoA), peroxisomal | 3-Oxooctadecanoyl-CoA + H+ + NADH => (S)-3-Hydroxyoctadecanoyl-CoA + NAD+ | cytosol | 1.1.1.35 | fadB [b3846] or fadJ [b2341] | -
ACACT1r_f: acetyl-CoA C-acetyltransferase | 2 Acetyl-CoA => Acetoacetyl-CoA + CoA | cytosol | 2.3.1.9 | atoB [b2224] or fadI [b2342] or fadA [b3845] | -
ACACT1r_b: acetyl-CoA C-acetyltransferase | Acetoacetyl-CoA + CoA => 2 Acetyl-CoA | cytosol | 2.3.1.9 | atoB [b2224] or fadI [b2342] or fadA [b3845] | -
ACACT3r_f: acetyl-CoA C-acyltransferase (hexanoyl-CoA) (r) | Acetyl-CoA + Hexanoyl-CoA (n-C6:0CoA) => 3-Oxooctanoyl-CoA + CoA | cytosol | 2.3.1.16 | fadI [b2342] or fadA [b3845] | -
ACACT3r_b: acetyl-CoA C-acyltransferase (hexanoyl-CoA) (r) | 3-Oxooctanoyl-CoA + CoA => Acetyl-CoA + Hexanoyl-CoA (n-C6:0CoA) | cytosol | 2.3.1.16 | fadI [b2342] or fadA [b3845] | -
ACACT5r_f: acetyl-CoA C-acyltransferase (decanoyl-CoA) (r) | Acetyl-CoA + Decanoyl-CoA (n-C10:0CoA) => 3-Oxododecanoyl-CoA + CoA | cytosol | 2.3.1.16 | fadI [b2342] or fadA [b3845] | -
ACACT5r_b: acetyl-CoA C-acyltransferase (decanoyl-CoA) (r) | 3-Oxododecanoyl-CoA + CoA => Acetyl-CoA + Decanoyl-CoA (n-C10:0CoA) | cytosol | 2.3.1.16 | fadI [b2342] or fadA [b3845] | -
ACOAD4f_f: acyl-CoA dehydrogenase (decanoyl-CoA) | Decanoyl-CoA (n-C10:0CoA) + FAD => trans-Dec-2-enoyl-CoA + FADH2 | cytosol | 1.3.99.3 | fadE [b0221] | -
ACOAD4f_b: acyl-CoA dehydrogenase (decanoyl-CoA) | trans-Dec-2-enoyl-CoA + FADH2 => Decanoyl-CoA (n-C10:0CoA) + FAD | cytosol | 1.3.99.3 | fadE [b0221] | -
ECOAH4_b: 3-hydroxyacyl-CoA dehydratase (3-hydroxydecanoyl-CoA) | trans-Dec-2-enoyl-CoA + H2O => (S)-3-Hydroxydecanoyl-CoA | cytosol | 4.2.1.17 | fadB [b3846] or fadJ [b2341] | -
ECOAH4_f: 3-hydroxyacyl-CoA dehydratase (3-hydroxydecanoyl-CoA) | (S)-3-Hydroxydecanoyl-CoA => trans-Dec-2-enoyl-CoA + H2O | cytosol | 4.2.1.17 | fadB [b3846] or fadJ [b2341] | -
HACD4_b: 3-hydroxyacyl-CoA dehydrogenase (3-oxodecanoyl-CoA) | (S)-3-Hydroxydecanoyl-CoA + NAD+ => 3-Oxodecanoyl-CoA + H+ + NADH | cytosol | 1.1.1.35 | fadB [b3846] or fadJ [b2341] | -
HACD4_f: 3-hydroxyacyl-CoA dehydrogenase (3-oxodecanoyl-CoA) | 3-Oxodecanoyl-CoA + H+ + NADH => (S)-3-Hydroxydecanoyl-CoA + NAD+ | cytosol | 1.1.1.35 | fadB [b3846] or fadJ [b2341] | -
HACD5_f: 3-hydroxyacyl-CoA dehydrogenase (3-oxododecanoyl-CoA) | 3-Oxododecanoyl-CoA + H+ + NADH => (S)-3-Hydroxydodecanoyl-CoA + NAD+ | cytosol | 1.1.1.35 | fadB [b3846] or fadJ [b2341] | -
ECOAH5_f: 3-hydroxyacyl-CoA dehydratase (3-hydroxydodecanoyl-CoA) | (S)-3-Hydroxydodecanoyl-CoA => trans-Dodec-2-enoyl-CoA + H2O | cytosol | 4.2.1.17 | fadB [b3846] or fadJ [b2341] | -
ECOAH5_b: 3-hydroxyacyl-CoA dehydratase (3-hydroxydodecanoyl-CoA) | trans-Dodec-2-enoyl-CoA + H2O => (S)-3-Hydroxydodecanoyl-CoA | cytosol | 4.2.1.17 | fadB [b3846] or fadJ [b2341] | -
HACD5_b: 3-hydroxyacyl-CoA dehydrogenase (3-oxododecanoyl-CoA) | (S)-3-Hydroxydodecanoyl-CoA + NAD+ => 3-Oxododecanoyl-CoA + H+ + NADH | cytosol | 1.1.1.35 | fadB [b3846] or fadJ [b2341] | -
ACOAD5f_b: acyl-CoA dehydrogenase (dodecanoyl-CoA) | trans-Dodec-2-enoyl-CoA + FADH2 => Dodecanoyl-CoA (n-C12:0CoA) + FAD | cytosol | 1.3.99.3 | fadE [b0221] | -
ACOAD5f_f: acyl-CoA dehydrogenase (dodecanoyl-CoA) | Dodecanoyl-CoA (n-C12:0CoA) + FAD => trans-Dodec-2-enoyl-CoA + FADH2 | cytosol | 1.3.99.3 | fadE [b0221] | -
ACOAD2f_f: acyl-CoA dehydrogenase (hexanoyl-CoA) | FAD + Hexanoyl-CoA (n-C6:0CoA) => FADH2 + trans-Hex-2-enoyl-CoA | cytosol | 1.3.99.3 | fadE [b0221] | -
ECOAH2_b: 3-hydroxyacyl-CoA dehydratase (3-hydroxyhexanoyl-CoA) | H2O + trans-Hex-2-enoyl-CoA => (S)-3-Hydroxyhexanoyl-CoA | cytosol | 4.2.1.17 | fadB [b3846] or fadJ [b2341] | -
ECOAH2_f: 3-hydroxyacyl-CoA dehydratase (3-hydroxyhexanoyl-CoA) | (S)-3-Hydroxyhexanoyl-CoA => H2O + trans-Hex-2-enoyl-CoA | cytosol | 4.2.1.17 | fadB [b3846] or fadJ [b2341] | -
ACOAD2f_b: acyl-CoA dehydrogenase (hexanoyl-CoA) | FADH2 + trans-Hex-2-enoyl-CoA => FAD + Hexanoyl-CoA (n-C6:0CoA) | cytosol | 1.3.99.3 | fadE [b0221] | -
HACD3_f: 3-hydroxyacyl-CoA dehydrogenase (3-oxooctanoyl-CoA) | 3-Oxooctanoyl-CoA + H+ + NADH => (S)-3-Hydroxyoctanoyl-CoA + NAD+ | cytosol | 1.1.1.35 | fadB [b3846] or fadJ [b2341] | -
HACD3_b: 3-hydroxyacyl-CoA dehydrogenase (3-oxooctanoyl-CoA) | (S)-3-Hydroxyoctanoyl-CoA + NAD+ => 3-Oxooctanoyl-CoA + H+ + NADH | cytosol | 1.1.1.35 | fadB [b3846] or fadJ [b2341] | -
ECOAH3_f: 3-hydroxyacyl-CoA dehydratase (3-hydroxyoctanoyl-CoA) | (S)-3-Hydroxyoctanoyl-CoA => H2O + trans-Oct-2-enoyl-CoA | cytosol | 4.2.1.17 | fadB [b3846] or fadJ [b2341] | -
ACOAD3f_b: acyl-CoA dehydrogenase (octanoyl-CoA) | FADH2 + trans-Oct-2-enoyl-CoA => FAD + Octanoyl-CoA (n-C8:0CoA) | cytosol | 1.3.99.3 | fadE [b0221] | -
ACOAD3f_f: acyl-CoA dehydrogenase (octanoyl-CoA) | FAD + Octanoyl-CoA (n-C8:0CoA) => FADH2 + trans-Oct-2-enoyl-CoA | cytosol | 1.3.99.3 | fadE [b0221] | -
ECOAH3_b: 3-hydroxyacyl-CoA dehydratase (3-hydroxyoctanoyl-CoA) | H2O + trans-Oct-2-enoyl-CoA => (S)-3-Hydroxyoctanoyl-CoA | cytosol | 4.2.1.17 | fadB [b3846] or fadJ [b2341] | -
HACD1_f: 3-hydroxyacyl-CoA dehydrogenase (acetoacetyl-CoA) | Acetoacetyl-CoA + H+ + NADH => (S)-3-Hydroxybutanoyl-CoA + NAD+ | cytosol | 1.1.1.35 | fadB [b3846] or fadJ [b2341] | -
HACD1_b: 3-hydroxyacyl-CoA dehydrogenase (acetoacetyl-CoA) | (S)-3-Hydroxybutanoyl-CoA + NAD+ => Acetoacetyl-CoA + H+ + NADH | cytosol | 1.1.1.35 | fadB [b3846] or fadJ [b2341] | -
ECOAH1_f: 3-hydroxyacyl-CoA dehydratase (3-hydroxybutanoyl-CoA) | (S)-3-Hydroxybutanoyl-CoA => Crotonoyl-CoA + H2O | cytosol | 4.2.1.17 | fadB [b3846] or fadJ [b2341] | -
ECOAH1_b: 3-hydroxyacyl-CoA dehydratase (3-hydroxybutanoyl-CoA) | Crotonoyl-CoA + H2O => (S)-3-Hydroxybutanoyl-CoA | cytosol | 4.2.1.17 | fadB [b3846] or fadJ [b2341] | -
ACOAD1f_b: acyl-CoA dehydrogenase (butanoyl-CoA) | Crotonoyl-CoA + FADH2 => Butanoyl-CoA + FAD | cytosol | 1.3.99.2 | fadE [b0221] | -
ACOAD1f_f: acyl-CoA dehydrogenase (butanoyl-CoA) | Butanoyl-CoA + FAD => Crotonoyl-CoA + FADH2 | cytosol | 1.3.99.2 | fadE [b0221] | -
ACOAD6f_f: acyl-CoA dehydrogenase (tetradecanoyl-CoA) | FAD + Tetradecanoyl-CoA (n-C14:0CoA) => FADH2 + trans-Tetradec-2-enoyl-CoA | cytosol | 1.3.99.3 | fadE [b0221] | -
ACOAD6f_b: acyl-CoA dehydrogenase (tetradecanoyl-CoA) | FADH2 + trans-Tetradec-2-enoyl-CoA => FAD + Tetradecanoyl-CoA (n-C14:0CoA) | cytosol | 1.3.99.3 | fadE [b0221] | -
CTECOAI6_b: 3-cis-2-trans-enoyl-CoA isomerase | trans-Tetradec-2-enoyl-CoA => Tetradecenoyl-CoA (n-C14:1CoA) | cytosol | 5.3.3.8 | fadB [b3846] | -
CTECOAI6_f: 3-cis-2-trans-enoyl-CoA isomerase | Tetradecenoyl-CoA (n-C14:1CoA) => trans-Tetradec-2-enoyl-CoA | cytosol | 5.3.3.8 | fadB [b3846] | -
ECOAH6_b: 3-hydroxyacyl-CoA dehydratase (3-hydroxytetradecanoyl-CoA) | H2O + trans-Tetradec-2-enoyl-CoA => (S)-3-Hydroxytetradecanoyl-CoA | cytosol | 4.2.1.17 | fadB [b3846] or fadJ [b2341] | -
HACD6_b: 3-hydroxyacyl-CoA dehydrogenase (3-oxotetradecanoyl-CoA) | (S)-3-Hydroxytetradecanoyl-CoA + NAD+ => 3-Oxotetradecanoyl-CoA + H+ + NADH | cytosol | 1.1.1.35 | fadB [b3846] or fadJ [b2341] | -
HACD6_f: 3-hydroxyacyl-CoA dehydrogenase (3-oxotetradecanoyl-CoA) | 3-Oxotetradecanoyl-CoA + H+ + NADH => (S)-3-Hydroxytetradecanoyl-CoA + NAD+ | cytosol | 1.1.1.35 | fadB [b3846] or fadJ [b2341] | -
ECOAH6_f: 3-hydroxyacyl-CoA dehydratase (3-hydroxytetradecanoyl-CoA) | (S)-3-Hydroxytetradecanoyl-CoA => H2O + trans-Tetradec-2-enoyl-CoA | cytosol | 4.2.1.17 | fadB [b3846] or fadJ [b2341] | -
ECOAH7_f: 3-hydroxyacyl-CoA dehydratase (3-hydroxyhexadecanoyl-CoA) | (S)-3-Hydroxyhexadecanoyl-CoA => H2O + trans-Hexadec-2-enoyl-CoA | cytosol | 4.2.1.17 | fadB [b3846] or fadJ [b2341] | -
ECOAH7_b: 3-hydroxyacyl-CoA dehydratase (3-hydroxyhexadecanoyl-CoA) | H2O + trans-Hexadec-2-enoyl-CoA => (S)-3-Hydroxyhexadecanoyl-CoA | cytosol | 4.2.1.17 | fadB [b3846] or fadJ [b2341] | -
ACOAD7f_b: acyl-CoA dehydrogenase (hexadecanoyl-CoA) | FADH2 + trans-Hexadec-2-enoyl-CoA => FAD + Palmitoyl-CoA (n-C16:0CoA) | cytosol | 1.3.99.3 | fadE [b0221] | -
ACOAD7f_f: acyl-CoA dehydrogenase (hexadecanoyl-CoA) | FAD + Palmitoyl-CoA (n-C16:0CoA) => FADH2 + trans-Hexadec-2-enoyl-CoA | cytosol | 1.3.99.3 | fadE [b0221] | -
CTECOAI7_b: 3-cis-2-trans-enoyl-CoA isomerase | trans-Hexadec-2-enoyl-CoA => Hexadecenoyl-CoA (n-C16:1CoA) | cytosol | 5.3.3.8 | fadB [b3846] | -
CTECOAI7_f: 3-cis-2-trans-enoyl-CoA isomerase | Hexadecenoyl-CoA (n-C16:1CoA) => trans-Hexadec-2-enoyl-CoA | cytosol | 5.3.3.8 | fadB [b3846] | -
MCOATA_b: Malonyl-CoA-ACP transacylase | CoA + Malonyl-[acyl-carrier protein] => acyl carrier protein + Malonyl-CoA | cytosol | 2.3.1.39 | acpP [b1094] and fabD [b1092] | -
MACPD: Malonyl-ACP decarboxylase | H+ + Malonyl-[acyl-carrier protein] => Acetyl-ACP + CO2 | cytosol | 2.3.1, 4.1.1.87 | fabB [b2323] | -

Genes: fadB, fadJ, fadE, fadI, fadA, accA, accD, accB, accC, fabH, acpP, fabD, fabB, fabF, atoB